Path2Models BMID000000142677: Nitrotoluene degradation
Organism: Methanoculleus bourgensis (strain ATCC 43281 / DSM 3045 / OCM 15 / MS2)
1 reaction and 12 genes.
The model assigns no subsystems; reactions are grouped by the KEGG pathway of their KEGG reaction, so a group may be only a fragment of its pathway. Arrows are two-way because the pipeline did not curate directions.

1. R08034, EC 1.12.7.2, 1.12.99.6, 1.2.7.1, 1.2.7.4, 1.2.99.2, 2.1.1.245
   2,4-Diamino-6-nitrotoluene <-> 2,4-Diamino-6-hydroxylaminotoluene  (intracellular)
   Genes: BN140_RS03475 [BN140_0691] or porA [BN140_0692] or BN140_RS03485 [BN140_0693] or BN140_RS03490 [BN140_0694] or BN140_RS06645 [BN140_1332] or BN140_RS06650 [BN140_1333] or BN140_RS06655 [BN140_1334] or BN140_RS06660 [BN140_1335] or cooS [BN140_2260] or acsC [BN140_2373] or BN140_RS11785 [BN140_2374] or acsB [BN140_2375]